Cardiolipin Biosynthesis CL(22:6(4Z,7Z,10Z,13Z,16Z,19Z)/18:1(9Z)/20:2(11Z,14Z)/14:0) (SMP0241693)

Organism: Homo sapiens
Category: Metabolite Pathway / Metabolic

Description:
Cardiolipin (CL) is an important component of the inner mitochondrial membrane where it constitutes about 20% of the total lipid composition. It is essential for the optimal function of numerous enzymes that are involved in mitochondrial energy metabolism (Wikipedia). Cardiolipin biosynthesis occurs mainly in the mitochondria, but there also exists an alternative synthesis route for CDP-diacylglycerol that takes place in the endoplasmic reticulum. This second route may supplement this pathway. All membrane-localized enzymes are coloured dark green in the image. First, dihydroxyacetone phosphate (or glycerone phosphate) from glycolysis is used by the cytosolic enzyme glycerol-3-phosphate dehydrogenase [NAD(+)] to synthesize sn-glycerol 3-phosphate. Second, the mitochondrial outer membrane enzyme glycerol-3-phosphate acyltransferase esterifies an acyl-group to the sn-1 position of sn-glycerol 3-phosphate to form 1-acyl-sn-glycerol 3-phosphate (lysophosphatidic acid or LPA). Third, the enzyme 1-acyl-sn-glycerol-3-phosphate acyltransferase converts LPA into phosphatidic acid (PA or 1,2-diacyl-sn-glycerol 3-phosphate) by esterifying an acyl-group to the sn-2 position of the glycerol backbone. PA is then transferred to the inner mitochondrial membrane to continue cardiolipin synthesis. Fourth, magnesium-dependent phosphatidate cytidylyltransferase catalyzes the conversion of PA into CDP-diacylglycerol. Fifth, CDP-diacylglycerol--glycerol-3-phosphate 3-phosphatidyltransferase synthesizes phosphatidylglycerophosphate (PGP). Sixth, phosphatidylglycerophosphatase and protein-tyrosine phosphatase dephosphorylates PGP to form phosphatidylglycerol (PG). Last, cardiolipin synthase catalyzes the synthesis of cardiolipin by transferring a phosphatidyl group from a second CDP-diacylglycerol to PG. It requires a divalent metal cation cofactor.

Reactions among these elements:
1. Dihydroxyacetone phosphate + NADH => Glycerol 3-phosphate + NAD; catalysed by Glycerol-3-phosphate dehydrogenase [NAD(+)], cytoplasmic (GPD1)
2. Docosahexaenoyl-CoA + Glycerol 3-phosphate => Coenzyme A + LysoPA(22:6(4Z,7Z,10Z,13Z,16Z,19Z)/0:0); catalysed by Glycerol-3-phosphate acyltransferase (GPAM)
3. LysoPA(22:6(4Z,7Z,10Z,13Z,16Z,19Z)/0:0) + Oleoyl-CoA => PA(22:6(4Z,7Z,10Z,13Z,16Z,19Z)/18:1(9Z)) + Coenzyme A; catalysed by 1-Acyl-sn-glycerol-3-phosphate acyltransferase epsilon (AGPAT5)
4. Cytidine triphosphate + PA(22:6(4Z,7Z,10Z,13Z,16Z,19Z)/18:1(9Z)) => Pyrophosphate + CDP-DG(22:6(4Z,7Z,10Z,13Z,16Z,19Z)/18:1(9Z)); catalysed by Phosphatidate cytidylyltransferase 2 (CDS2)
5. CDP-DG(22:6(4Z,7Z,10Z,13Z,16Z,19Z)/18:1(9Z)) + Glycerol 3-phosphate => PGP(22:6(4Z,7Z,10Z,13Z,16Z,19Z)/18:1(9Z)) + Cytidine monophosphate; catalysed by CDP-diacylglycerol--glycerol-3-phosphate 3-phosphatidyltransferase, mitochondrial (PGS1)

Proteins:
Glycerol-3-phosphate dehydrogenase [NAD(+)], cytoplasmic (GPD1, P21695); 1-Acyl-sn-glycerol-3-phosphate acyltransferase epsilon (AGPAT5, Q9NUQ2); Phosphatidate cytidylyltransferase 2 (CDS2, O95674); CDP-diacylglycerol--glycerol-3-phosphate 3-phosphatidyltransferase, mitochondrial (PGS1, Q32NB8); Phosphatidylglycerophosphatase and protein-tyrosine phosphatase 1 (PTPMT1, Q8WUK0); Cardiolipin synthase (CRLS1, Q9UJA2); Glycerol-3-phosphate acyltransferase

Genes in the diagram:
GPAM

Metabolites:
CDP-DG(22:6(4Z,7Z,10Z,13Z,16Z,19Z)/18:1(9Z)); Coenzyme A; Cytidine monophosphate; Cytidine triphosphate; Dihydroxyacetone phosphate; Docosahexaenoyl-CoA; Glycerol 3-phosphate; Hydrogen Ion; LysoPA(22:6(4Z,7Z,10Z,13Z,16Z,19Z)/0:0); NAD; NADH; Oleoyl-CoA; PA(22:6(4Z,7Z,10Z,13Z,16Z,19Z)/18:1(9Z)); PG(16:0/16:0); PGP(22:6(4Z,7Z,10Z,13Z,16Z,19Z)/18:1(9Z)); Phosphate; Pyrophosphate; Water

References:
PMID 16678169, PMID 21173190, PMID 22409430, PMID 16460752, PMID 24549054, PMID 7772607, PMID 14702039, PMID 17974005